One subsystem of Path2Models BMID000000141445, a genome-scale metabolic model of Rhodobacter sphaeroides (strain ATCC 17029 / ATH 2.4.9): 1 reaction and 1 gene.
The model assigns no subsystems; reactions are grouped by the KEGG pathway of their KEGG reaction, so a group may be only a fragment of its pathway. Arrows are two-way because the pipeline did not curate directions.

reaction | equation | compartment | EC | gene rule | PMID
R06891 | H(+) + NADH(2-) + 4'-hydroxyacetophenone ⇌ 4-(1-hydroxyethyl)phenol + NAD(+) | intracellular | 1.1.1.- | Rsph17029_3799 | -

Subsystem: Bisphenol degradation